Threonine and Lysine Metabolism in an organism or community that the file does not name
Subsystem of G2R14 (sirno/niche_expansion_data), a genome-scale metabolic model of an organism or community that the file does not name. It holds 13 reactions and 14 genes.
The model file names no subsystems; reactions are grouped by the subsystem or pathway that their identifiers have in BiGG, VMH, KEGG or MetaCyc, so a group may be only a fragment of its pathway.

- L-Aspartate + ATP ⇌ 4-Phospho-L-aspartate + ADP in the cytosol. Aspartate kinase (EC 2.7.2.4), encoded by SEED_fig_6666666_304744_peg_3747.
- L-Aspartate 4-semialdehyde + Nicotinamide adenine dinucleotide phosphate + Phosphate ⇌ 4-Phospho-L-aspartate + H+ + Nicotinamide adenine dinucleotide phosphate - reduced in the cytosol. Aspartate-semialdehyde dehydrogenase (EC 1.2.1.11), encoded by SEED_fig_6666666_304744_peg_2485.
- L-Allo-threonine + Nicotinamide adenine dinucleotide phosphate ⇌ L-2-Amino-3-oxobutanoate + H+ + Nicotinamide adenine dinucleotide phosphate - reduced in the cytosol. L-allo-threonine dehydrogenase (EC 1.1.1.381), encoded by SEED_fig_6666666_304744_peg_3646.
- L-Homoserine + Nicotinamide adenine dinucleotide phosphate ⇌ L-Aspartate 4-semialdehyde + H+ + Nicotinamide adenine dinucleotide phosphate - reduced in the cytosol. Homoserine dehydrogenase (NADPH) (EC 1.1.1.3), encoded by SEED_fig_6666666_304744_peg_4043.
- L-Aspartate 4-semialdehyde + Pyruvate → 2,3-Dihydrodipicolinate + H+ + 2 H2O in the cytosol. Dihydrodipicolinate synthase, encoded by SEED_fig_6666666_304744_peg_1593 or SEED_fig_6666666_304744_peg_781.
- 2,3-Dihydrodipicolinate + H+ + Nicotinamide adenine dinucleotide phosphate - reduced → Nicotinamide adenine dinucleotide phosphate + 2,3,4,5-Tetrahydrodipicolinate in the cytosol. Dihydrodipicolinate reductase (NADPH) (EC 1.3.1.26), encoded by SEED_fig_6666666_304744_peg_2308.
- H2O + Succinyl-CoA + 2,3,4,5-Tetrahydrodipicolinate → Coenzyme A + N-Succinyl-2-L-amino-6-oxoheptanedioate in the cytosol. Tetrahydrodipicolinate succinylase (EC 2.3.1.117), encoded by SEED_fig_6666666_304744_peg_1539.
- 2-Oxoglutarate + N-Succinyl-LL-2,6-diaminoheptanedioate ⇌ L-Glutamate + N-Succinyl-2-L-amino-6-oxoheptanedioate in the cytosol. Succinyldiaminopimelate transaminase (EC 2.6.1.17), encoded by SEED_fig_6666666_304744_peg_1220 or SEED_fig_6666666_304744_peg_612.
- ATP + L-Homoserine → ADP + H+ + O-Phospho-L-homoserine in the cytosol. Homoserine kinase (EC 2.7.1.39), no gene assigned.
- H2O + O-Phospho-L-homoserine → Phosphate + L-Threonine in the cytosol. Threonine synthase (EC 4.2.3.1), encoded by SEED_fig_6666666_304744_peg_3766.
- H2O + N-Succinyl-LL-2,6-diaminoheptanedioate → LL-2,6-Diaminoheptanedioate + Succinate in the cytosol. Succinyl-diaminopimelate desuccinylase (EC 3.5.1.18), encoded by SEED_fig_6666666_304744_peg_1533.
- LL-2,6-Diaminoheptanedioate ⇌ Meso-2,6-Diaminoheptanedioate in the cytosol. Diaminopimelate epimerase (EC 5.1.1.7), encoded by SEED_fig_6666666_304744_peg_1582.
- Meso-2,6-Diaminoheptanedioate + H+ → CO2 + L-Lysine in the cytosol. Diaminopimelate decarboxylase (EC 4.1.1.20), encoded by SEED_fig_6666666_304744_peg_2756.